Biotin metabolism in Haemophilus influenzae biotype aegyptius
Subsystem of 725.21 (emmamglass/PATHGENN), a genome-scale metabolic model of Haemophilus influenzae biotype aegyptius. It holds 7 reactions and 9 genes.
The model file names no subsystems; reactions are grouped by the subsystem or pathway that their identifiers have in BiGG, VMH, KEGG or MetaCyc, so a group may be only a fragment of its pathway.
The model names genes by KEGG entries, such as hif:HIBPF_08960. These are probably homologs, not this organism's own genes.

- O-[S-(6-methoxycarbonylhexanoyl)pantetheine-4'-phosphoryl]-L-serine(1-) residue + H2O ⇌ 7-Hydroxy-7-oxoheptanoyl-[acyl-carrier protein] + Methanol in the cytosol. Pimelyl-[Acyl-Carrier Protein] Methyl Ester Hydrolase (EC 3.1.1.85), encoded by hif:HIBPF_08960.
- Malonyl-CoA + S-Adenosyl-L-methionine ⇌ Malonyl-CoA methyl ester + S-Adenosyl-homocysteine in the cytosol. S-Adenosyl-L-Methionine:Malonyl-Coa O-Methyltransferase (EC 2.1.1.197), encoded by xtn:FD63_09970 or hif:HIBPF_08950.
- BIOT + ATP → Biotinyl-5-AMP + PPi in the cytosol. Biotin:CoA ligase (AMP-forming) (EC 6.2.1.11, 6.3.4.10, 6.3.4.11), encoded by hif:HIBPF_01590.
- Apo-[carboxylase] + Biotinyl-5-AMP ⇌ AMP + 2 H+ + Holo-[carboxylase] in the cytosol. Biotinyl-5'-AMP:apo-[carboxylase] ligase (AMP-forming) (EC 6.3.4.10, 6.3.4.11, 6.3.4.15), encoded by hif:HIBPF_01590.
- Pimeloyl-CoA + L-Alanine + H+ ⇌ 8-Amino-7-oxononanoate + CoA + CO2 in the cytosol. 6-Carboxyhexanoyl-Coa:L-Alanine C-Carboxyhexanoyltransferase (Decarboxylating) (EC 2.3.1.47), encoded by hif:HIBPF_08970.
- 8-Amino-7-oxononanoate + S-Adenosyl-L-methionine ⇌ S-Adenosyl-4-methylthio-2-oxobutanoate + 7-8-Diaminononanoate in the cytosol. 7,8-diaminonanoate transaminase (EC 2.6.1.62), encoded by hif:HIBPF_08980.
- 7-8-Diaminononanoate + ATP + CO2 → Dethiobiotin + ADP + Phosphate + 3 H+ in the cytosol. 7,8-Diaminononanoate:carbon-dioxide cyclo-ligase (EC 6.3.3.3), encoded by sgl:SG1466 or hif:HIBPF_08940 or hif:HIBPF_07940.